One subsystem of tarmodel2 (hongzhonglu/AlphaGEM), a genome-scale metabolic model of an organism or community that the file does not name: 7 reactions and 5 genes.

- carbon dioxide + H2O <=> bicarbonate + H+ in the mitochondrion. bicarbonate formation, no gene assigned. KEGG R00132; MetaNetX MNXR100482.
- carbon dioxide + H2O <=> bicarbonate + H+ in the nucleus. bicarbonate formation, no gene assigned. KEGG R00132; MetaNetX MNXR100482.
- carbon dioxide + H2O <=> bicarbonate + H+ in the cytosol. bicarbonate formation, encoded by Q5AJ71. KEGG R00132; MetaNetX MNXR100482.
- carbon dioxide + H2O <=> bicarbonate + H+ in the extracellular space. bicarbonate formation, no gene assigned. KEGG R00132; MetaNetX MNXR100482.
- NADH + 2 oxygen + 2 nitric oxide => H+ + NAD + 2 nitrate in the cytosol. nitric oxide, NADH2:oxygen oxidoreductase (EC 1.14.12.17), encoded by A0A1D8PU81 or Q59MV6 or Q59MV9. KEGG R05724; MetaNetX MNXR101996. added after new annotation (PR #142) | MetaNetX ID curated (PR #220) | KEGG ID curated (PR #220)
- NADPH + 2 oxygen + 2 nitric oxide => H+ + NADP(+) + 2 nitrate in the cytosol. nitric oxide, NADPH2:oxygen oxidoreductase (EC 1.14.12.17), encoded by A0A1D8PU81 or Q59MV6 or Q59MV9. KEGG R05725; MetaNetX MNXR101997. added after new annotation (PR #142)
- FMNH2 + oxygen + Ethylnitronate <=> acetaldehyde + FMN + 2 H+ + H2O + Nitrite in the cytosol. ethylnitronate:oxygen 2-oxidoreductase (nitrite-forming) (EC 1.13.12.16), encoded by A0A1D8PRG2. KEGG R00025; MetaNetX MNXR106342. added after new annotation (PR #142)

Subsystem: Nitrogen metabolism